AGORA2 Acinetobacter lwoffii WJ10621: NAD metabolism
Organism: Acinetobacter lwoffii WJ10621
18 reactions and 17 genes.

1. L-aspartate oxidase, EC 1.4.3.16
   L-aspartate + H2O + O2 => Hydrogen peroxide + Ammonium + Oxaloacetate  (cytosol)
   Genes: g.23426.CDS.99
   MetaNetX MNXR81763

2. L-aspartate oxidase, EC 1.4.3.16
   L-aspartate + Fumarate => H+ + Iminoaspartate + Succinate  (cytosol)

3. quinolinate synthase, EC 4.1.99.-
   Dihydroxyacetone phosphate + Iminoaspartate => 2 H2O + phosphate + quinolinate(2-)  (cytosol)
   Genes: 1046625.3.2108.peg or 1046625.3.3042.peg
   MetaNetX MNXR84092

4. Nicotinate-Nucleotide Diphosphorylase (Carboxylating), EC 2.4.2.19
   2 H+ + 5-Phospho-alpha-D-ribose 1-diphosphate + quinolinate(2-) => CO2 + Nicotinate D-ribonucleotide + Diphosphate  (cytosol)
   Genes: 1046625.3.2803.peg
   Rhea 12736; KEGG R03348; MetaNetX MNXR101980

5. Nicotinate-Nucleotide Adenylyltransferase, EC 2.7.7.1, 2.7.7.18
   ATP + H+ + Nicotinate D-ribonucleotide => Deamino-NAD+ + Diphosphate  (cytosol)
   Genes: 1046625.3.77_6.peg
   Rhea 22863; KEGG R03005; MetaNetX MNXR101978

6. NAD synthase (nh3), EC 6.3.1.5, 6.3.5.1
   ATP + Deamino-NAD+ + Ammonium => AMP + H+ + NAD+ + Diphosphate  (cytosol)
   Genes: 1046625.3.2640.peg
   Rhea 21191; KEGG R00189; MetaNetX MNXR101897

7. NAD Synthase (Glutamine-Hydrolysing), EC 6.3.5.1
   ATP + Deamino-NAD+ + L-glutamine + H2O => AMP + L-glutamate + H+ + NAD+ + Diphosphate  (cytosol)
   Genes: g.23426.CDS.2279
   Rhea 24387; KEGG R00257; MetaNetX MNXR97678

8. Nicotinate-nucleotide dimethylbenzimidazole phosphoribosyltransferase, EC 2.4.2.21
   5,6-Dimethylbenzimidazole + Nicotinate D-ribonucleotide => N1-(5-Phospho-alpha-D-ribosyl)-5,6-dimethylbenzimidazole + H+ + Nicotinate  (cytosol)
   Genes: g.23426.CDS.1692
   MetaNetX MNXR3837

9. nucleotide phosphatase, EC 2.4.2.1
   H+ + Nicotinate + alpha-D-Ribose 1-phosphate <=> Nicotinate D-ribonucleoside + phosphate  (cytosol)
   Genes: g.23426.CDS.2942
   MetaNetX MNXR3856

10. Nicotinate D-Ribonucleoside Kinase, EC 2.7.1.173
   ATP + Nicotinate D-ribonucleoside => ADP + H+ + Nicotinate D-ribonucleotide  (cytosol)
   Rhea 25571; KEGG R03347; MetaNetX MNXR101960

11. rxn00664
   beta-alanine <=> quinolinate(2-)  (cytosol)

12. L-aspartate oxidase, EC 1.4.3.16
   L-aspartate + O2 => Hydrogen peroxide + H+ + Iminoaspartate  (cytosol)
   Genes: 1046625.3.99.peg
   MetaNetX MNXR81767

13. L-aspartate oxidase, EC 1.4.3.16
   L-aspartate + FMN => Reduced FMN + H+ + Iminoaspartate  (cytosol)
   Genes: 1046625.3.peg.99

14. NAD Kinase, EC 2.7.1.23
   ATP + NAD+ => ADP + H+ + NADP+  (cytosol)
   Genes: g.23426.CDS.895
   Rhea 18632; KEGG R00104; MetaNetX MNXR101882

15. NAD kinase (dTTP), EC 2.7.1.23
   dTTP + NAD+ => dTDP + H+ + NADP+  (cytosol)
   Genes: g.23426.CDS.895
   MetaNetX MNXR94325

16. NMN phosphatase, EC 3.1.3.2
   ADP + H+ + NMN => ATP + N-Ribosylnicotinamide  (cytosol)
   Genes: g.23426.CDS.2053
   MetaNetX MNXR4644

17. Purine-Nucleoside Phosphorylase, EC 2.4.2.-, 2.4.2.1
   phosphate + N-Ribosylnicotinamide <=> H+ + Nicotinamide + alpha-D-Ribose 1-phosphate  (cytosol)
   Genes: g.23426.CDS.2942
   KEGG R02294; MetaNetX MNXR103048

18. NAD(P) transhydrogenase (B-specific), EC 1.6.1.1
   NAD+ + NADPH <=> NADH + NADP+  (cytosol)
   Genes: g.23426.CDS.752 or (g.23426.CDS.1157 or g.23426.CDS.1738) or g.23426.CDS.1434
   MetaNetX MNXR3771

Genes: g.23426.CDS.99, 1046625.3.99.peg, 1046625.3.peg.99, g.23426.CDS.895, 1046625.3.2640.peg, g.23426.CDS.2279, g.23426.CDS.2053, 1046625.3.77_6.peg, g.23426.CDS.1692, 1046625.3.2803.peg, g.23426.CDS.2942, 1046625.3.2108.peg, 1046625.3.3042.peg, g.23426.CDS.752, g.23426.CDS.1157, g.23426.CDS.1738, g.23426.CDS.1434